# De Novo Triacylglycerol Biosynthesis TG(15:0/16:0/20:4(8Z,11Z,14Z,17Z)) (SMP0073535, PW074551)

Organism: Bos taurus
Category: Metabolic

## Reactions
1. NADH + Dihydroxyacetone phosphate + Hydrogen Ion => NAD + Glycerol 3-phosphate; catalysed by Glycerol-3-phosphate dehydrogenase [NAD(+)], cytoplasmic (GPD1)
2. Pentadecanoyl-CoA + Glycerol 3-phosphate => Coenzyme A + LPA(15:0/0:0); catalysed by Dihydroxyacetone phosphate acyltransferase (GNPAT)
3. Transport: LPA(15:0/0:0) [Mitochondrial Outer Membrane] => LPA(15:0/0:0) [Endoplasmic Reticulum Membrane]
4. Palmityl-CoA + LPA(15:0/0:0) => Coenzyme A + PA(15:0/16:0); catalysed by 1-acyl-sn-glycerol-3-phosphate acyltransferase alpha (AGPAT1)
5. Water + PA(15:0/16:0) => DG(15:0/16:0/0:0) + Phosphate; catalysed by Lipin 1 (LPIN1)
6. DG(15:0/16:0/0:0) + Eicosatetraenoyl-CoA => Coenzyme A + TG(15:0/16:0/20:4(8Z,11Z,14Z,17Z)); catalysed by Diacylglycerol O-acyltransferase 1 (DGAT1)

## Linked pathways
Glycolysis via Dihydroxyacetone phosphate

## Proteins
Glycerol-3-phosphate dehydrogenase [NAD(+)], cytoplasmic (GPD1, Q5EA88); Dihydroxyacetone phosphate acyltransferase (GNPAT, A4IF87); Lipin 1 (LPIN1, E1BPE8); Diacylglycerol O-acyltransferase 1 (DGAT1, Q8MK44); 1-acyl-sn-glycerol-3-phosphate acyltransferase alpha (AGPAT1, Q95JH2)

## Metabolites
Coenzyme A; DG(15:0/16:0/0:0); Dihydroxyacetone phosphate; Eicosatetraenoyl-CoA; Glycerol 3-phosphate; Hydrogen Ion; LPA(15:0/0:0); NAD; NADH; PA(15:0/16:0); Palmityl-CoA; Pentadecanoyl-CoA; Phosphate; TG(15:0/16:0/20:4(8Z,11Z,14Z,17Z)); Water

## Description
A triglyceride (TG, triacylglycerol, TAG, or triacylglyceride) is an ester derived from glycerol and three fatty acids. Triglycerides are the main constituents of body fat in humans and other animals, as well as vegetable fat. They are also present in the blood to enable the bidirectional transference of adipose fat and blood glucose from the liver, and are a major component of human skin oils (Wikipedia). De novo biosynthesis of triglycerides is also known as the phosphatidic acid pathway, and it is mainly associated with the liver and adipose tissue. All membrane-localized enzymes are coloured dark green in the image. First, dihydroxyacetone phosphate (or glycerone phosphate) from glycolysis is used by the cytosolic enzyme glycerol-3-phosphate dehydrogenase [NAD(+)] to synthesize sn-glycerol 3-phosphate. Second, the mitochondrial outer membrane enzyme glycerol-3-phosphate acyltransferase esterifies an acyl-group to the sn-1 position of sn-glycerol 3-phosphate to form 1-acyl-sn-glycerol 3-phosphate (lysophosphatidic acid or LPA). The next three steps are localized to the endoplasmic reticulum membrane. The enzyme 1-acyl-sn-glycerol-3-phosphate acyltransferase converts LPA into phosphatidic acid (1,2-diacyl-sn-glycerol 3-phosphate) by esterifying an acyl-group to the sn-2 position of the glycerol backbone. Next, magnesium-dependent phosphatidate phosphatase catalyzes the conversion of phosphatidic acid into diacylglycerol. Last, the enzyme diacylglycerol O-acyltransferase synthesizes triacylglycerol from diacylglycerol and a fatty acyl-CoA.